One subsystem of Nitrosomonas_europaea_ATCC_19718_SEED_model (chaplenf/microBiome-v2.1), a genome-scale metabolic model of Nitrosomonas europaea ATCC 19718: 15 reactions and 8 genes.
The model file names no subsystems; reactions are grouped by the subsystem or pathway that their identifiers have in BiGG, VMH, KEGG or MetaCyc, so a group may be only a fragment of its pathway.

- H2O + GTP => Formamidopyrimidine nucleoside triphosphate in the cytosol. GTP 7,8-8,9-dihydrolase (EC 3.5.4.16), encoded by peg.1119.
- H2O + Formamidopyrimidine nucleoside triphosphate <=> Formate + H+ + 2,5-Diaminopyrimidine nucleoside triphosphate in the cytosol. Formamidopyrimidine nucleoside triphosphate 7,8-8,9-dihydrolase (EC 3.5.4.16), encoded by peg.1119.
- 2,5-Diaminopyrimidine nucleoside triphosphate <=> 2,5-Diamino-6-(5'-triphosphoryl-3',4'-trihydroxy-2'-oxopentyl)- amino-4-oxopyrimidine in the cytosol. GTP 7,8-8,9-dihydrolase (EC 3.5.4.16), encoded by peg.1119.
- 2,5-Diamino-6-(5'-triphosphoryl-3',4'-trihydroxy-2'-oxopentyl)- amino-4-oxopyrimidine => H2O + 7,8-Dihydroneopterin 3'-triphosphate in the cytosol. 2-Amino-4-hydroxy-6-(erythro-1,2,3-trihydroxypropyl) (EC 3.5.4.16), encoded by peg.1119.
- 7,8-Dihydroneopterin 3'-triphosphate <=> H+ + Triphosphate + 6-Pyruvoyltetrahydropterin in the cytosol. 2-Amino-4-hydroxy-6-(erythro-1,2,3-trihydroxypropyl) (EC 4.2.3.12), encoded by peg.1457.
- H2O + 7,8-Dihydroneopterin 3'-triphosphate => PPi + Dihydroneopterin phosphate in the cytosol. Dihydroneopterin triphosphate pyrophosphatase (EC 3.6.1.-), encoded by peg.2154.
- 3 H2O + 7,8-Dihydroneopterin 3'-triphosphate => 3 Phosphate + 3 H+ + Dihydroneopterin in the cytosol. 2-Amino-4-hydroxy-6-(erythro-1,2,3-trihydroxypropyl) (EC 3.1.3.1), no gene assigned.
- Dihydroneopterin <=> Glycolaldehyde + 6-hydroxymethyl dihydropterin in the cytosol. 2-Amino-4-hydroxy-6-(D-erythro-1,2,3-trihydroxypropyl)-7,8- (EC 4.1.2.25), encoded by peg.216.
- ATP + 6-hydroxymethyl dihydropterin <=> AMP + 2-Amino-4-hydroxy-6-hydroxymethyl-7-8-dihydropteridinediphosphate in the cytosol. ATP:2-amino-4-hydroxy-6-hydroxymethyl-7,8-dihydropteridine (EC 2.7.6.3), encoded by peg.70.
- ABEE + 2-Amino-4-hydroxy-6-hydroxymethyl-7-8-dihydropteridinediphosphate => PPi + Dihydropteroate in the cytosol. 2-Amino-4-hydroxy-6-hydroxymethyl-7,8-dihydropteridine- (EC 2.5.1.15), encoded by peg.513.
- ATP + L-Glutamate + Dihydropteroate => ADP + Phosphate + H+ + Dihydrofolate in the cytosol. 7,8-dihydropteroate:L-glutamate ligase (ADP-forming) (EC 6.3.2.12), encoded by peg.674.
- ABEE + 6-hydroxymethyl dihydropterin <=> H2O + Dihydropteroate in the cytosol. 2-Amino-4-hydroxy-6-hydroxymethyl-7,8-dihydropteridine:4- (EC 2.5.1.15), encoded by peg.513.
- L-Glutamine + Chorismate <=> L-Glutamate + ADC in the cytosol. chorismate:L-glutamine aminotransferase (EC 2.6.1.85), encoded by peg.14.
- ATP + L-Glutamate + Tetrahydrofolate => ADP + Phosphate + H+ + THF-L-glutamate in the cytosol. Tetrahydrofolate:L-glutamate gamma-ligase (ADP-forming) (EC 6.3.2.17), encoded by peg.674.
- ADC => Pyruvate + H+ + ABEE in the cytosol. 4-amino-4-deoxychorismate pyruvate-lyase (EC 4.1.3.38), no gene assigned.

Genes: peg.1457, peg.2154, peg.674, peg.70, peg.1119, peg.216, peg.513, peg.14

Subsystem: Folate biosynthesis